Rhodosporidium toruloides-GEM_v1.3.0 (ranaabarghout/kinGEMs): Biosynthesis of secondary metabolites (part 3 of 3)
Organism: Rhodotorula toruloides NP11
391 reactions and 240 genes.
The model file names no subsystems; reactions are grouped by the subsystem or pathway that their identifiers have in BiGG, VMH, KEGG or MetaCyc, so a group may be only a fragment of its pathway.

- H+ + L-gamma-glutamyl phosphate + NADPH → L-glutamic 5-semialdehyde + NADP(+) + phosphate in the cytoplasm. glutamate-5-semialdehyde dehydrogenase (EC 1.2.1.41), encoded by RHTO_05993. Included by getModelFromHomology
- glycogen + phosphate → D-glucose 1-phosphate in the cytoplasm. glycogen phosphorylase (EC 2.4.1.1), encoded by RHTO_01053. Included by getModelFromHomology
- GTP + 3 H2O → 2,5-diamino-4-hydroxy-6-(5-phosphoribosylamino)pyrimidine + diphosphate + formate + 2 H+ in the cytoplasm. GTP cyclohydrolase II (EC 3.5.4.25), encoded by RHTO_04953. Included by getModelFromHomology
- ATP + D-fructose → ADP + D-fructose 6-phosphate + H+ in the cytoplasm. hexokinase (D-fructose:ATP) (EC 2.7.1.1), encoded by RHTO_06072 or RHTO_06870. Included by getModelFromHomology
- ATP + D-mannose → ADP + D-mannose 6-phosphate + H+ in the cytoplasm. hexokinase (D-mannose:ATP) (EC 2.7.1.1), encoded by RHTO_06072 or RHTO_06870. Included by getModelFromHomology
- D-mannose 6-phosphate → D-fructose 6-phosphate in the cytoplasm. mannose-6-phosphate isomerase (EC 5.3.1.8), encoded by RHTO_04622. Included by getModelFromHomology
- isocitrate + NADP(+) → 2-oxoglutarate + CO2 + NADPH in the peroxisome. isocitrate dehydrogenase (NADP+), peroxisomal (EC 1.1.1.42), encoded by RHTO_04315. Included by getModelFromHomology
- 2-oxoglutarate + L-aspartate → L-glutamate + oxaloacetate in the peroxisome. aspartate transaminase (EC 2.6.1.1), encoded by RHTO_00425. Included by getModelFromHomology
- 3-(4-hydroxyphenyl)pyruvate + L-glutamate → 2-oxoglutarate + L-tyrosine in the peroxisome. tyrosine transaminase (EC 2.6.1.1), encoded by RHTO_00425. Included by getModelFromHomology
- 2-oxoglutarate + erythro-4-hydroxy-L-glutamic acid → 4-hydroxy-2-oxoglutarate + L-glutamate in the peroxisome. L-erythro-4-hydroxyglutamate:2-oxoglutarate aminotransferase (EC 2.6.1.1), encoded by RHTO_00425. Included by getModelFromHomology
- ATP + CoA + itaconate → ADP + itaconyl-CoA + phosphate in the mitochondrion. itaconate-CoA ligase (ADP-forming) (EC 6.2.1.5), encoded by RHTO_05264 and RHTO_01205. Included by getModelFromHomology
- L-allothreonine → acetaldehyde + L-glycine in the cytoplasm. L-allo-threonine aldolase (EC 4.1.2.48), encoded by RHTO_04175 or RHTO_05159. Included by getModelFromHomology
- 1-pyrroline-3-hydroxy-5-carboxylic acid + 2 H+ + NADPH → L-proline + NADP(+) in the cytoplasm. L-hydroxyproline reductase (NADP) (EC 1.5.1.2), encoded by RHTO_04419. Included by getModelFromHomology
- L-serine → ammonium + pyruvate in the cytoplasm. L-serine deaminase (EC 4.3.1.17, 4.3.1.19), encoded by RHTO_04169. Included by getModelFromHomology
- L-threonine → 2-oxobutanoate + ammonium in the mitochondrion. L-threonine deaminase (EC 4.3.1.19), encoded by RHTO_06004. Included by getModelFromHomology
- 2-oxobutanoate + H+ + pyruvate → (S)-2-acetyl-2-hydroxybutanoate + CO2 in the mitochondrion. 2-aceto-2-hydroxybutanoate synthase (EC 2.2.1.6), encoded by (RHTO_03988 and RHTO_03298) or RHTO_03298. Included by getModelFromHomology
- (S)-2-acetyl-2-hydroxybutanoate + H+ + NADPH → (2R,3R)-2,3-dihydroxy-3-methylpentanoate + NADP(+) in the mitochondrion. ketol-acid reductoisomerase (2-aceto-2-hydroxybutanoate) (EC 1.1.1.86), encoded by RHTO_04566. Included by getModelFromHomology
- (2R,3R)-2,3-dihydroxy-3-methylpentanoate → (S)-3-methyl-2-oxopentanoate + H2O in the mitochondrion. dihydroxy-acid dehydratase (2,3-dihydroxy-3-methylpentanoate) (EC 4.2.1.9), encoded by RHTO_06694 or RHTO_08062. Included by getModelFromHomology
- (S)-2,3-epoxysqualene → lanosterol in the cytoplasm. lanosterol synthase (EC 5.4.99.7), encoded by RHTO_04192. Included by getModelFromHomology
- 2 H+ + lanosterol + 3 NADPH + 3 oxygen → 4,4-dimethyl-5alpha-cholesta-8,14,24-trien-3beta-ol + formate + 4 H2O + 3 NADP(+) in the cytoplasm. cytochrome P450 lanosterol 14-alpha-demethylase (NADP) (EC 1.14.13.70, 1.6.2.4), encoded by RHTO_03865 and RHTO_06309. Included by getModelFromHomology
- 4,4-dimethyl-5alpha-cholesta-8,14,24-trien-3beta-ol + H+ + NADPH → 14-demethyllanosterol + NADP(+) in the cytoplasm. C-14 sterol reductase (EC 1.3.1.70), encoded by RHTO_02033. Included by getModelFromHomology
- D-mannose 1-phosphate + GTP + H+ → diphosphate + GDP-alpha-D-mannose in the cytoplasm. mannose-1-phosphate guanylyltransferase (EC 2.7.7.13), encoded by RHTO_02463. Included by getModelFromHomology
- (2S,3R)-3-hydroxybutane-1,2,3-tricarboxylic acid → pyruvate + succinate in the mitochondrion. methylisocitrate lyase (EC 4.1.3.30), encoded by RHTO_03507 or RHTO_05768. Included by getModelFromHomology
- H+ + 2 pyruvate → 2-acetyllactic acid + CO2 in the mitochondrion. acetolactate synthase (EC 2.2.1.6), encoded by (RHTO_03988 and RHTO_03298) or RHTO_03298. Included by getModelFromHomology
- 2-acetyllactic acid + H+ + NADPH → (R)-2,3-dihydroxy-3-methylbutanoate + NADP(+) in the mitochondrion. acetohydroxy acid isomeroreductase (EC 1.1.1.86), encoded by RHTO_04566. Included by getModelFromHomology
- (R)-2,3-dihydroxy-3-methylbutanoate → 3-methyl-2-oxobutanoate + H2O in the mitochondrion. dihydroxy-acid dehydratase (2,3-dihydroxy-3-methylbutanoate) (EC 4.2.1.9), encoded by RHTO_06694 or RHTO_08062. Included by getModelFromHomology
- CoA + NAD + pyruvate → acetyl-CoA + CO2 + NADH in the mitochondrion. pyruvate dehydrogenase (EC 1.2.4.1, 1.8.1.4, 2.3.1.12), encoded by RHTO_07250 and RHTO_01852 and RHTO_07893 and RHTO_01754 and RHTO_03543. Included by getModelFromHomology
- ATP + dADP → ADP + dATP in the cytoplasm. nucleoside diphosphate kinase (EC 2.7.4.6), encoded by RHTO_03292. Included by getModelFromHomology
- ATP + dCDP → ADP + dCTP in the cytoplasm. nucleoside diphosphate kinase (EC 2.7.4.6), encoded by RHTO_03292. Included by getModelFromHomology
- ATP + dGDP → ADP + dGTP in the cytoplasm. nucleoside diphosphate kinase (EC 2.7.4.6), encoded by RHTO_03292. Included by getModelFromHomology
- ATP + dTDP → ADP + dTTP in the cytoplasm. nucleoside diphosphate kinase (EC 2.7.4.6), encoded by RHTO_03292. Included by getModelFromHomology
- ATP + GDP → ADP + GTP in the cytoplasm. nucleoside diphosphate kinase (EC 2.7.4.6), encoded by RHTO_03292. Included by getModelFromHomology
- ATP + IDP → ADP + ITP in the cytoplasm. nucleoside diphosphate kinase (EC 2.7.4.6), encoded by RHTO_03292. Included by getModelFromHomology
- ATP + dIDP → ADP + dITP in the cytoplasm. nucleoside diphosphate kinase (EC 2.7.4.6), encoded by RHTO_03292. Included by getModelFromHomology
- ATP + dUDP → ADP + dUTP in the cytoplasm. nucleoside diphosphate kinase (EC 2.7.4.6), encoded by RHTO_03292. Included by getModelFromHomology
- ATP + UDP → ADP + UTP in the cytoplasm. nucleoside-diphosphate kinase (ATP:UDP) (EC 2.7.4.6), encoded by RHTO_03292. Included by getModelFromHomology
- methanethiol + O-acetyl-L-homoserine → acetate + H+ + L-methionine in the cytoplasm. O-acetylhomoserine (thiol)-lyase (EC 2.5.1.47, 2.5.1.49), encoded by RHTO_02616. Included by getModelFromHomology
- hydrogen sulfide + O-acetyl-L-homoserine → acetate + H+ + L-homocysteine in the cytoplasm. O-acetylhomoserine (thiol)-lyase (EC 2.5.1.47, 2.5.1.49), encoded by RHTO_02616. Included by getModelFromHomology
- D-mannose 1-phosphate → D-mannose 6-phosphate in the cytoplasm. phosphomannomutase (EC 5.4.2.8), encoded by RHTO_04193. Included by getModelFromHomology
- 2 5-aminolevulinate → H+ + 2 H2O + porphobilinogen in the cytoplasm. porphobilinogen synthase (EC 4.2.1.24), encoded by RHTO_04450. Included by getModelFromHomology
- H2O + 4 porphobilinogen → 4 ammonium + preuroporphyrinogen in the cytoplasm. hydroxymethylbilane synthase (EC 2.5.1.61), encoded by RHTO_08149. Included by getModelFromHomology
- preuroporphyrinogen → H2O + uroporphyrinogen III in the cytoplasm. uroporphyrinogen-III synthase (EC 4.2.1.75), encoded by RHTO_03383. Included by getModelFromHomology
- 4 H+ + uroporphyrinogen III → 4 CO2 + coproporphyrinogen III in the cytoplasm. uroporphyrinogen decarboxylase (uroporphyrinogen III) (EC 4.1.1.37), encoded by RHTO_03490. Included by getModelFromHomology
- coproporphyrinogen III + 2 H+ + oxygen → 2 CO2 + 2 H2O + protoporphyrinogen in the cytoplasm. coproporphyrinogen oxidase (O2 required) (EC 1.3.3.3), encoded by RHTO_03472. Included by getModelFromHomology
- 3 oxygen + 2 protoporphyrinogen → 6 H2O + 2 protoporphyrin in the mitochondrion. protoporphyrinogen oxidase (EC 1.3.3.4), encoded by RHTO_00658. Included by getModelFromHomology
- iron(2+) + protoporphyrin → ferroheme b + 2 H+ in the mitochondrion. ferrochelatase (EC 4.99.1.1), encoded by RHTO_05995. Included by getModelFromHomology
- farnesyl diphosphate + ferroheme b + H2O → diphosphate + heme o in the mitochondrion. Heme O synthase (EC 2.5.1.-), encoded by RHTO_04291. Included by getModelFromHomology
- nicotinamide ribose + phosphate → alpha-D-ribose 1-phosphate(2-) + H+ + nicotinamide in the cytoplasm. purine-nucleoside phosphorylase (EC 2.4.2.1, 2.4.2.28, 3.2.2.3), encoded by RHTO_04784 and RHTO_05934 and RHTO_05997. Identified from homology to Yarrowia lipolytica
- alpha-D-ribose 1-phosphate(2-) → ribose-5-phosphate in the cytoplasm. phosphopentomutase (EC 5.4.2.2, 5.4.2.7), encoded by RHTO_01766 or RHTO_07820. Included by getModelFromHomology
- guanosine + phosphate → alpha-D-ribose 1-phosphate(2-) + guanine in the cytoplasm. guanosine phosphorylase (EC 2.4.2.1), encoded by RHTO_05997. Included by getModelFromHomology
- guanosine + phosphate → alpha-D-ribose 1-phosphate(2-) + guanine in the mitochondrion. guanosine phosphorylase (EC 2.4.2.1), encoded by RHTO_05997. Included by getModelFromHomology
- inosine + phosphate → alpha-D-ribose 1-phosphate(2-) + hypoxanthine in the cytoplasm. inosine phosphorylase (EC 2.4.2.1), encoded by RHTO_05997. Included by getModelFromHomology
- 1-pyrroline-5-carboxylate + 2 H+ + NADPH → L-proline + NADP(+) in the cytoplasm. pyrroline-5-carboxylate reductase (EC 1.5.1.2), encoded by RHTO_04419. Included by getModelFromHomology
- ATP + riboflavin → ADP + FMN + H+ in the mitochondrion. riboflavin kinase (EC 2.7.1.26), encoded by RHTO_01320. Included by getModelFromHomology
- 3-hexaprenyl-4,5-dihydroxybenzoic acid + S-adenosyl-L-methionine → 3-hexaprenyl-4-hydroxy-5-methoxybenzoic acid + H+ + S-adenosyl-L-homocysteine in the mitochondrion. S-adenosyl-L-methionine:3-hexaprenyl-4,5-dihydroxylate O-methyltransferase (EC 1.14.13.-, 2.1.1.114, 2.1.1.201, 2.1.1.64, 2.7.-.-), encoded by RHTO_06687 and RHTO_03730 and RHTO_05146 and RHTO_00339 and RHTO_06918 and RHTO_00813 and RHTO_01107. Identified from homology, manual curation
- H+ + NADH + oxygen + squalene → (S)-2,3-epoxysqualene + H2O + NAD in the endoplasmic reticulum. squalene epoxidase (NAD) (EC 1.14.14.17), encoded by RHTO_01745. Included by getModelFromHomology
- H+ + NADPH + oxygen + squalene → (S)-2,3-epoxysqualene + H2O + NADP(+) in the endoplasmic reticulum. squalene epoxidase (NADP) (EC 1.14.14.17), encoded by RHTO_01745. Included by getModelFromHomology
- 5,10-methenyl-THF + H2O → 5-formyltetrahydrofolic acid + H+ in the mitochondrion. tetrahydrofolate aminomethyltransferase (EC 1.4.4.2, 1.8.1.4, 2.1.2.10), encoded by RHTO_02808 and RHTO_01709 and RHTO_07893 and RHTO_06925. Included by getModelFromHomology
- isopentenyl diphosphate + pentaprenyl diphosphate → diphosphate + hexaprenyl diphosphate in the mitochondrion. trans-pentaprenyltranstransferase (EC 2.5.1.-), encoded by RHTO_00464. Included by getModelFromHomology
- 4-hydroxybenzoate + hexaprenyl diphosphate → 3-hexaprenyl-4-hydroxybenzoic acid + diphosphate in the mitochondrion. hydroxybenzoate octaprenyltransferase (EC 2.5.1.39), encoded by RHTO_02858. Included by getModelFromHomology
- UDP-D-glucose → UDP-D-galactose in the cytoplasm. UDPglucose 4-epimerase (EC 5.1.3.2, 5.1.3.3), encoded by RHTO_00391. Included by getModelFromHomology
- lauroyl-CoA + malonyl-CoA + H+ → CO2 + CoA + 3-oxotetradecanoyl-CoA in the endoplasmic reticulum membrane. elongase I (3-oxotetradecanoyl-CoA) (EC 2.3.1.199), encoded by RHTO_02657. Included by getModelFromHomology
- H+ + 3-oxotetradecanoyl-CoA + NADPH → NADP(+) + (S)-3-hydroxytetradecanoyl-CoA in the endoplasmic reticulum membrane. B-ketoacyl-CoA reductase ((S)-3-hydroxytetradecanoyl-CoA) (EC 1.1.1.330), encoded by RHTO_05562. Included by getModelFromHomology
- (S)-3-hydroxytetradecanoyl-CoA → H2O + trans-tetradec-2-enoyl-CoA in the endoplasmic reticulum membrane. B-hydroxyacyl-CoA dehydratase (trans-tetradec-2-enoyl-CoA) (EC 4.2.1.134), encoded by RHTO_03657. Included by getModelFromHomology
- H+ + NADPH + trans-tetradec-2-enoyl-CoA → myristoyl-CoA + NADP(+) in the endoplasmic reticulum membrane. trans-2-enoyl-CoA reductase (n-C14:0CoA) (EC 1.3.1.93), encoded by RHTO_05958. Included by getModelFromHomology
- malonyl-CoA + H+ + myristoyl-CoA → CO2 + CoA + 3-oxopalmitoyl-CoA in the endoplasmic reticulum membrane. elongase I (3-oxopalmitoyl-CoA) (EC 2.3.1.199), encoded by RHTO_02657. Included by getModelFromHomology
- H+ + 3-oxopalmitoyl-CoA + NADPH → NADP(+) + (S)-3-hydroxypalmitoyl-CoA in the endoplasmic reticulum membrane. B-ketoacyl-CoA reductase ((S)-3-hydroxypalmitoyl-CoA) (EC 1.1.1.330), encoded by RHTO_05562. Included by getModelFromHomology
- (S)-3-hydroxypalmitoyl-CoA → H2O + trans-hexadec-2-enoyl-CoA in the endoplasmic reticulum membrane. B-hydroxyacyl-CoA dehydratase (trans-hexadec-2-enoyl-CoA) (EC 4.2.1.134), encoded by RHTO_03657. Included by getModelFromHomology
- H+ + NADPH + trans-hexadec-2-enoyl-CoA → palmitoyl-CoA + NADP(+) in the endoplasmic reticulum membrane. trans-2-enoyl-CoA reductase (n-C16:0CoA) (EC 1.3.1.93), encoded by RHTO_05958. Included by getModelFromHomology
- malonyl-CoA + H+ + palmitoyl-CoA → CO2 + CoA + 3-oxooctadecanoyl-CoA in the endoplasmic reticulum membrane. elongase II (3-oxooctadecanoyl-CoA) (EC 2.3.1.199), encoded by RHTO_02657. Included by getModelFromHomology
- H+ + 3-oxooctadecanoyl-CoA + NADPH → NADP(+) + 3-hydroxyoctadecanoyl-CoA in the endoplasmic reticulum membrane. B-ketoacyl-CoA reductase (3-hydroxyoctadecanoyl-CoA) (EC 1.1.1.330), encoded by RHTO_05562. Included by getModelFromHomology
- 3-hydroxyoctadecanoyl-CoA → H2O + trans-octadec-2-enoyl-CoA in the endoplasmic reticulum membrane. B-hydroxyacyl-CoA dehydratase (trans-octadec-2-enoyl-CoA) (EC 4.2.1.134), encoded by RHTO_03657. Included by getModelFromHomology
- H+ + NADPH + trans-octadec-2-enoyl-CoA → stearoyl-CoA + NADP(+) in the endoplasmic reticulum membrane. trans-2-enoyl-CoA reductase (n-C18:0CoA) (EC 1.3.1.93), encoded by RHTO_05958. Included by getModelFromHomology
- malonyl-CoA + H+ + stearoyl-CoA → CO2 + CoA + 3-oxoicosanoyl-CoA in the endoplasmic reticulum membrane. elongase II or III (3-oxoicosanoyl-CoA) (EC 2.3.1.199), encoded by RHTO_02657. Included by getModelFromHomology
- H+ + 3-oxoicosanoyl-CoA + NADPH → NADP(+) + 3-hydroxyicosanoyl-CoA in the endoplasmic reticulum membrane. B-ketoacyl-CoA reductase (3-hydroxyicosanoyl-CoA) (EC 1.1.1.330), encoded by RHTO_05562. Included by getModelFromHomology
- 3-hydroxyicosanoyl-CoA → H2O + trans-icos-2-enoyl-CoA in the endoplasmic reticulum membrane. B-hydroxyacyl-CoA dehydratase (trans-icos-2-enoyl-CoA) (EC 4.2.1.134), encoded by RHTO_03657. Included by getModelFromHomology
- H+ + NADPH + trans-icos-2-enoyl-CoA → icosanoyl-CoA + NADP(+) in the endoplasmic reticulum membrane. trans-2-enoyl-CoA reductase (n-C20:0CoA) (EC 1.3.1.93), encoded by RHTO_05958. Included by getModelFromHomology
- malonyl-CoA + H+ + icosanoyl-CoA → CO2 + CoA + 3-oxodocosanoyl-CoA in the endoplasmic reticulum membrane. elongase II or III (3-oxodocosanoyl-CoA) (EC 2.3.1.199), encoded by RHTO_02657. Included by getModelFromHomology
- H+ + 3-oxodocosanoyl-CoA + NADPH → NADP(+) + 3-hydroxydocosanoyl-CoA in the endoplasmic reticulum membrane. B-ketoacyl-CoA reductase (3-hydroxydocosanoyl-CoA) (EC 1.1.1.330), encoded by RHTO_05562. Included by getModelFromHomology
- 3-hydroxydocosanoyl-CoA → H2O + trans-docos-2-enoyl-CoA in the endoplasmic reticulum membrane. B-hydroxyacyl-CoA dehydratase (trans-docos-2-enoyl-CoA) (EC 4.2.1.134), encoded by RHTO_03657. Included by getModelFromHomology
- H+ + NADPH + trans-docos-2-enoyl-CoA → docosanoyl-CoA + NADP(+) in the endoplasmic reticulum membrane. trans-2-enoyl-CoA reductase (n-C22:0CoA) (EC 1.3.1.93), encoded by RHTO_05958. Included by getModelFromHomology
- malonyl-CoA + H+ + docosanoyl-CoA → CO2 + CoA + 3-oxotetracosanoyl-CoA in the endoplasmic reticulum membrane. elongase II or III (3-oxotetracosanoyl-CoA) (EC 2.3.1.199), encoded by RHTO_02657. Included by getModelFromHomology
- H+ + 3-oxotetracosanoyl-CoA + NADPH → NADP(+) + 3-hydroxytetracosanoyl-CoA in the endoplasmic reticulum membrane. B-ketoacyl-CoA reductase (3-hydroxytetracosanoyl-CoA) (EC 1.1.1.330), encoded by RHTO_05562. Included by getModelFromHomology
- 3-hydroxytetracosanoyl-CoA → H2O + trans-tetracos-2-enoyl-CoA in the endoplasmic reticulum membrane. B-hydroxyacyl-CoA dehydratase (trans-tetracos-2-enoyl-CoA) (EC 4.2.1.134), encoded by RHTO_03657. Included by getModelFromHomology
- H+ + NADPH + trans-tetracos-2-enoyl-CoA → tetracosanoyl-CoA + NADP(+) in the endoplasmic reticulum membrane. trans-2-enoyl-CoA reductase (n-C24:0CoA) (EC 1.3.1.93), encoded by RHTO_05958. Included by getModelFromHomology
- malonyl-CoA + H+ + tetracosanoyl-CoA → CO2 + CoA + 3-oxohexacosanoyl-CoA in the endoplasmic reticulum membrane. elongase III (3-oxohexacosanoyl-CoA) (EC 2.3.1.199), encoded by RHTO_02657. Included by getModelFromHomology
- H+ + 3-oxohexacosanoyl-CoA + NADPH → NADP(+) + (S)-3-hydroxyhexacosanoyl-CoA in the endoplasmic reticulum membrane. B-ketoacyl-CoA reductase ((S)-3-hydroxyhexacosanoyl-CoA) (EC 1.1.1.330), encoded by RHTO_05562. Included by getModelFromHomology
- (S)-3-hydroxyhexacosanoyl-CoA → H2O + trans-hexacos-2-enoyl-CoA in the endoplasmic reticulum membrane. B-hydroxyacyl-CoA dehydratase (trans-hexacos-2-enoyl-CoA) (EC 4.2.1.134), encoded by RHTO_03657. Included by getModelFromHomology
- H+ + NADPH + trans-hexacos-2-enoyl-CoA → NADP(+) + hexacosanoyl-CoA in the endoplasmic reticulum membrane. trans-2-enoyl-CoA reductase (n-C26:0CoA) (EC 1.3.1.93), encoded by RHTO_05958. Included by getModelFromHomology
- oxygen + palmitoleoyl-CoA(4-) → hydrogen peroxide + trans-2,cis-9-hexadecadienoyl-CoA in the peroxisome. acyl-CoA oxidase (palmitoleoyl-CoA) (EC 1.3.3.6), encoded by RHTO_03890. Included by getModelFromHomology
- oleoyl-CoA + oxygen → hydrogen peroxide + trans-2,cis-9-octadecadienoyl-CoA in the peroxisome. acyl-CoA oxidase (oleoyl-CoA) (EC 1.3.3.6), encoded by RHTO_03890. Included by getModelFromHomology
- CoA + acetoacetyl-CoA → 2 acetyl-CoA in the peroxisome. acetyl-CoA C-acyltransferase (acetyl-CoA) (EC 2.3.1.16), encoded by RHTO_00300 or RHTO_02848 or RHTO_07118. Included by getModelFromHomology
- CoA + 3-oxohexanoyl-CoA → acetyl-CoA + butanoyl-CoA in the peroxisome. acetyl-CoA C-acyltransferase (butanoyl-CoA) (EC 2.3.1.16), encoded by RHTO_00300 or RHTO_02848 or RHTO_07118. Included by getModelFromHomology
- H2O + butanoyl-CoA → CoA + H+ + butyrate in the peroxisome. peroxisomal acyl-CoA thioesterase (4:0) (EC 3.1.2.2), encoded by RHTO_01116. Identified from homology, manual curation
- oxygen + butanoyl-CoA → hydrogen peroxide + but-2-enoyl-CoA in the peroxisome. acyl-CoA oxidase (butanoyl-CoA) (EC 1.3.3.6), encoded by RHTO_03890. Included by getModelFromHomology
- CoA + 3-oxooctanoyl-CoA → acetyl-CoA + hexanoyl-CoA in the peroxisome. acetyl-CoA C-acyltransferase (hexanoyl-CoA) (EC 2.3.1.16), encoded by RHTO_00300 or RHTO_02848 or RHTO_07118. Included by getModelFromHomology
- H2O + hexanoyl-CoA → CoA + H+ + hexanoate in the peroxisome. peroxisomal acyl-CoA thioesterase (6:0) (EC 3.1.2.2), encoded by RHTO_01116. Identified from homology, manual curation
- oxygen + hexanoyl-CoA → hydrogen peroxide + trans-hex-2-enoyl-CoA in the peroxisome. acyl-CoA oxidase (hexanoyl-CoA) (EC 1.3.3.6), encoded by RHTO_03890. Included by getModelFromHomology
- CoA + 3-oxoicosanoyl-CoA → acetyl-CoA + stearoyl-CoA in the peroxisome. acetyl-CoA C-acyltransferase (stearoyl-CoA) (EC 2.3.1.16), encoded by RHTO_00300 or RHTO_02848 or RHTO_07118. Included by getModelFromHomology
- oxygen + stearoyl-CoA → hydrogen peroxide + trans-octadec-2-enoyl-CoA in the peroxisome. acyl-CoA oxidase (octadecanoyl-CoA) (EC 1.3.3.6), encoded by RHTO_03890. Included by getModelFromHomology
- CoA + 3-oxodocosanoyl-CoA → acetyl-CoA + icosanoyl-CoA in the peroxisome. acetyl-CoA C-acyltransferase (icosanoyl-CoA) (EC 2.3.1.16), encoded by RHTO_00300 or RHTO_02848 or RHTO_07118. Included by getModelFromHomology
- oxygen + icosanoyl-CoA → hydrogen peroxide + trans-icos-2-enoyl-CoA in the peroxisome. acyl-CoA oxidase (icosanoyl-CoA) (EC 1.3.3.6), encoded by RHTO_03890. Included by getModelFromHomology
- CoA + 3-oxotetracosanoyl-CoA → acetyl-CoA + docosanoyl-CoA in the peroxisome. acetyl-CoA C-acyltransferase (docosanoyl-CoA) (EC 2.3.1.16), encoded by RHTO_00300 or RHTO_02848 or RHTO_07118. Included by getModelFromHomology
- oxygen + docosanoyl-CoA → hydrogen peroxide + trans-docos-2-enoyl-CoA in the peroxisome. acyl-CoA oxidase (docosanoyl-CoA) (EC 1.3.3.6), encoded by RHTO_03890. Included by getModelFromHomology
- CoA + 3-oxo-cis-hexadec-9-enoyl-CoA → acetyl-CoA + cis-tetradec-7-enoyl-CoA in the peroxisome. acetyl-CoA C-acyltransferase (cis-tetradec-7-enoyl-CoA) (EC 2.3.1.16), encoded by RHTO_00300 or RHTO_02848 or RHTO_07118. Included by getModelFromHomology
- oxygen + cis-tetradec-7-enoyl-CoA → hydrogen peroxide + trans-2,cis-7-tetradecadienoyl-CoA in the peroxisome. acyl-CoA oxidase (cis-tetradec-7-enoyl-CoA) (EC 1.3.3.6), encoded by RHTO_03890. Included by getModelFromHomology
- CoA + 3-oxo-cis-tetradec-7-enoyl-CoA → acetyl-CoA + cis-dodec-5-enoyl-CoA in the peroxisome. acetyl-CoA C-acyltransferase (cis-dodec-5-enoyl-CoA) (EC 2.3.1.16), encoded by RHTO_00300 or RHTO_02848 or RHTO_07118. Included by getModelFromHomology
- oxygen + cis-dodec-5-enoyl-CoA → hydrogen peroxide + trans-2,cis-5-dodecadienoyl-CoA in the peroxisome. acyl-CoA oxidase (cis-dodec-5-enoyl-CoA) (EC 1.3.3.6), encoded by RHTO_03890. Included by getModelFromHomology
- CoA + 3-oxo-cis-dodec-5-enoyl-CoA → acetyl-CoA + cis-dec-3-enoyl-CoA in the peroxisome. acetyl-CoA C-acyltransferase (cis-dec-3-enoyl-CoA) (EC 2.3.1.16), encoded by RHTO_00300 or RHTO_02848 or RHTO_07118. Included by getModelFromHomology
- CoA + 3-oxo-cis-octadec-9-enoyl-CoA → acetyl-CoA + cis-hexadec-7-enoyl-CoA in the peroxisome. acetyl-CoA C-acyltransferase (cis-hexadec-7-enoyl-CoA) (EC 2.3.1.16), encoded by RHTO_00300 or RHTO_02848 or RHTO_07118. Included by getModelFromHomology
- oxygen + cis-hexadec-7-enoyl-CoA → hydrogen peroxide + trans-2,cis-7-hexadecadienoyl-CoA in the peroxisome. acyl-CoA oxidase (cis-hexadec-7-enoyl-CoA) (EC 1.3.3.6), encoded by RHTO_03890. Included by getModelFromHomology
- CoA + 3-oxo-cis-hexadec-7-enoyl-CoA → acetyl-CoA + cis-tetradec-5-enoyl-CoA in the peroxisome. acetyl-CoA C-acyltransferase (cis-tetradec-5-enoyl-CoA) (EC 2.3.1.16), encoded by RHTO_00300 or RHTO_02848 or RHTO_07118. Included by getModelFromHomology
- oxygen + cis-tetradec-5-enoyl-CoA → hydrogen peroxide + trans-2,cis-5-tetradecadienoyl-CoA in the peroxisome. acyl-CoA oxidase (cis-tetradec-5-enoyl-CoA) (EC 1.3.3.6), encoded by RHTO_03890. Included by getModelFromHomology
- CoA + 3-oxo-cis-tetradec-5-enoyl-CoA → acetyl-CoA + cis-dodec-3-enoyl-CoA in the peroxisome. acetyl-CoA C-acyltransferase (cis-dodec-3-enoyl-CoA) (EC 2.3.1.16), encoded by RHTO_00300 or RHTO_02848 or RHTO_07118. Included by getModelFromHomology
- raffinose → D-fructose + melibiose in the extracellular. raffinose invertase (EC 5.3.1.16), encoded by RHTO_00551. Included by getModelFromHomology
- H2O + L-arginine → ornithine + urea in the cytoplasm. arginase (EC 3.5.3.1), encoded by RHTO_05160. Included by getModelFromHomology
- carbamoyl phosphate + ornithine → H+ + L-citrulline + phosphate in the cytoplasm. ornithine carbamoyltransferase (EC 2.1.3.3), encoded by RHTO_06326. Included by getModelFromHomology
- ATP + L-aspartate + L-citrulline → (N(omega)-L-arginino)succinic acid + AMP + diphosphate + H+ in the cytoplasm. argininosuccinate synthase (EC 6.3.4.5), encoded by RHTO_05147. Included by getModelFromHomology
- (N(omega)-L-arginino)succinic acid → fumarate + L-arginine in the cytoplasm. argininosuccinate lyase (EC 4.3.2.1), encoded by RHTO_00558. Included by getModelFromHomology
- H+ + ornithine → CO2 + putrescine in the cytoplasm. ornithine decarboxylase (EC 4.1.1.17), encoded by RHTO_05034. Included by getModelFromHomology
- ATP + H2O + L-aspartate + L-glutamine → AMP + diphosphate + H+ + L-asparagine + L-glutamate in the cytoplasm. asparagine synthase (glutamine-hydrolysing) (EC 6.3.5.4), encoded by RHTO_02759. Included by getModelFromHomology
- H2O + L-asparagine → ammonium + L-aspartate in the cytoplasm. L-asparaginase (EC 3.5.1.1), encoded by RHTO_07901. Included by getModelFromHomology
- ATP + L-aspartate → 4-phospho-L-aspartate + ADP in the cytoplasm. aspartate kinase (EC 2.7.2.4), encoded by RHTO_08097. Included by getModelFromHomology
- 4-phospho-L-aspartate + H+ + NADPH → L-aspartate 4-semialdehyde + NADP(+) + phosphate in the cytoplasm. aspartate-semialdehyde dehydrogenase (EC 1.2.1.11), encoded by RHTO_06811. Included by getModelFromHomology
- H+ + L-aspartate 4-semialdehyde + NADH → L-homoserine + NAD in the cytoplasm. homoserine dehydrogenase (NADH) (EC 1.1.1.3), encoded by RHTO_05802. Included by getModelFromHomology
- ATP + L-homoserine → ADP + H+ + O-phospho-L-homoserine in the cytoplasm. homoserine kinase (EC 2.7.1.39), encoded by RHTO_02013. Included by getModelFromHomology
- H2O + O-phospho-L-homoserine → L-threonine + phosphate in the cytoplasm. threonine synthase (EC 4.2.3.1), encoded by RHTO_03928. Included by getModelFromHomology
- L-threonine → 2-oxobutanoate + ammonium in the cytoplasm. L-threonine deaminase (EC 4.3.1.17, 4.3.1.19), encoded by RHTO_04169. Included by getModelFromHomology
- L-threonine → acetaldehyde + L-glycine in the cytoplasm. threonine aldolase (EC 4.1.2.48), encoded by RHTO_04175 or RHTO_05159. Included by getModelFromHomology
- H+ + L-aspartate 4-semialdehyde + NADPH → L-homoserine + NADP(+) in the cytoplasm. homoserine dehydrogenase (NADP) (EC 1.1.1.3), encoded by RHTO_05802. Included by getModelFromHomology
- FAD + glycerol 3-phosphate → dihydroxyacetone phosphate + FADH2 in the mitochondrion. glycerol-3-phosphate dehydrogenase (fad) (EC 1.1.5.3), encoded by RHTO_07665. Included by getModelFromHomology
- dihydroxyacetone phosphate + H+ + NADH → glycerol 3-phosphate + NAD in the mitochondrion. glycerol-3-phosphate dehydrogenase (NAD) (EC 1.1.1.8), encoded by RHTO_02273 or RHTO_08013. Included by getModelFromHomology